KBase model GCF_000016285.1, a genome-scale metabolic model of Allorhizobium ampelinum S4: subsystems with one or two reactions
The model file names no subsystems; reactions are grouped by the subsystem or pathway that their identifiers have in BiGG, VMH, KEGG or MetaCyc, so a group may be only a fragment of its pathway.

Biosynthesis of siderophore group nonribosomal peptides
1. Isochorismate pyruvate-hydrolase (rxn02177_c0), EC 3.3.2.1
   H2O + Isochorismate → Pyruvate + 2,3-Dihydroxy-2,3-dihydrobenzoate  (cytosol)
   Genes: AVI_RS20150 and AVI_RS20135

Cysteine Metabolism
1. Sulfate adenyltransferase (rxn09240_c0)
   H2O + ATP + GTP + Sulfate ⇌ Phosphate + PPi + GDP + H+ + APS  (cytosol)
   Genes: AVI_RS23350 and AVI_RS23355 and AVI_RS04460 and AVI_RS13915 and AVI_RS04465
2. O3-acetyl-L-serine:thiosulfate 2-amino-2-carboxyethyltransferase (reducing, L-cysteine-forming) (rxn05733_c0), EC 2.5.1.47, 2.5.1.49
   H2S2O3 + O-Acetyl-L-serine + trdrd → Acetate + H+ + Sulfite + L-Cysteine + trdox  (cytosol)
   Genes: AVI_RS01495

glycerol-3-phosphate to cytochrome bo oxidase electron transfer
1. sn-glycerol 3-phosphate:ubiquinone-8 oxidoreductase (rxn08556_c0), EC 1.1.5.3, 1.1.99.5
   Glycerol-3-phosphate + Ubiquinone-8 → Glycerone-phosphate + Ubiquinol-8  (cytosol)
   Genes: AVI_RS00445
2. anaerobic glycerol-3-phosphate dehydrogenase (rxn08558_c0), EC 1.1.5.3, 1.1.99.5
   Glycerol-3-phosphate + 2-Demethylmenaquinone 8 → Glycerone-phosphate + 2-Demethylmenaquinol 8  (cytosol)
   Genes: AVI_RS00445

superpathway of (Kdo)2-lipid A biosynthesis
1. D-arabinose-5-phosphate aldose-ketose-isomerase (rxn01117_c0), EC 5.3.1.13
   D-Arabinose5-phosphate ⇌ D-Ribulose5-phosphate  (cytosol)
   Genes: AVI_RS14695

(aminomethyl)phosphonate degradation
1. diphosphate phosphohydrolase (rxn00001_c0), EC 3.6.1.1
   H2O + PPi → 2 Phosphate + H+  (cytosol)
   Genes: AVI_RS16430

Tyrosine metabolism
1. 5-Oxopent-3-ene-1,2,5-tricarboxylate carboxy-lyase (rxn03041_c0), EC 4.1.1.68
   H+ + 5-Carboxy-2-oxohept-3-enedioate → CO2 + 2-Hydroxyhepta-2,4-dienedioate  (cytosol)
   Genes: AVI_RS20315
2. rxn02885 (rxn02885_c0), EC 5.3.2.M1, 5.3.3.-
   2-Hydroxyhepta-2,4-dienedioate → 2-Oxohept-3-enedioate  (cytosol)
   Genes: AVI_RS20315

Tryptophan metabolism
1. L-Tryptophan:oxygen 2-oxidoreductase(decarboxylating) (rxn00479_c0), EC 1.13.12.3
   O2 + L-Tryptophan → H2O + CO2 + Indole-3-acetamide  (cytosol)
   Genes: AVI_RS25490
2. Indole-3-acetamide amidohydrolase (rxn02222_c0), EC 3.5.1.4
   H2O + Indole-3-acetamide → NH3 + Indoleacetate  (cytosol)
   Genes: AVI_RS15680 or AVI_RS25485

Polycyclic aromatic hydrocarbon degradation
1. 1-hydroxy-2-naphthoate,NADH:oxygen oxidoreductase (2-hydroxylating, decarboxylating) (rxn03906_c0), EC 1.14.13.1, 1.14.13.135
   NADH + O2 + 2 H+ + 1-Hydroxy-2-naphthoate → H2O + NAD + CO2 + 1,2-Naphthalenediol  (cytosol)
   Genes: AVI_RS10015

Transport, Vacuolar
1. H2Ot5 (rxn05319_c0)
   H2O [cytosol] → H2O [extracellular space]
2. L-lysine transport out via proton antiport reversible (rxn05305_c0)
   L-Lysine [cytosol] + H+ [extracellular space] ⇌ L-Lysine [extracellular space] + H+ [cytosol]
   Genes: AVI_RS11050 and AVI_RS12260 and AVI_RS04205

Purine and Pyrimidine Biosynthesis
1. dihydroorotic acid (menaquinone-8) (rxn08336_c0), EC 1.3.3.1
   S-Dihydroorotate + Menaquinone 8 → Orotate + Menaquinol 8  (cytosol)
   Genes: AVI_RS02370

Transport, extracellular
1. calcium transport in/out via proton antiporter (rxn05514_c0), EC 2.A.19.-.-
   Ca2+ [cytosol] + H+ [extracellular space] ⇌ Ca2+ [extracellular space] + H+ [cytosol]
   Genes: AVI_RS12430
2. phosphate transport in/out via three Na+ symporter (rxn05313_c0), EC 2.A.58.-.-
   Phosphate [extracellular space] + 3 Na+ [extracellular space] ⇌ Phosphate [cytosol] + 3 Na+ [cytosol]
   Genes: AVI_RS23600

poly(ribitol phosphate) wall teichoic acid biosynthesis I (B. subtilis)
1. UDP-N-acetyl-D-mannosamine:N-acetyl-beta-D-glucosaminyldiphosphoundecaprenol beta-1,4-N-acetylmannosaminyltransferase (rxn03852_c0), EC 2.4.1.187
   UDP-N-acetyl-D-mannosamine + Undecaprenyl diphospho N-acetyl-glucosamine ⇌ UDP + N-Acetyl-beta-D-mannosaminyl-1,4-N-acetyl-D- glucosaminyldiphosphoundecaprenol  (cytosol)
   Genes: AVI_RS03150

Cyanoamino acid metabolism
1. (5-Glutamyl)-peptide:amino-acid 5-glutamyltransferase (rxn02791_c0), EC 2.3.2.2
   L-Glutamate + L-3-Cyanoalanine ⇌ H2O + gamma-Glutamyl-beta-cyanoalanine  (cytosol)
   Genes: AVI_RS26680 and AVI_RS18915 and AVI_RS08195 and AVI_RS04665

superpathway of phospholipid biosynthesis I (bacteria)
1. acyl-CoA:sn-glycerol-3-phosphate 1-O-acyltransferase (rxn10204_c0), EC 2.3.1.15
   Glycerol-3-phosphate + strcoa → CoA + 1-octadecanoyl-sn-glycerol 3-phosphate  (cytosol)
   Genes: AVI_RS06360 and AVI_RS06880

Carbon fixation in photosynthetic organisms
1. Sedoheptulose 1,7-bisphosphate D-glyceraldehyde-3-phosphate-lyase (rxn01334_c0), EC 4.1.2.-, 4.1.2.13
   Sedoheptulose 1,7-bisphosphate ⇌ Glycerone-phosphate + D-Erythrose4-phosphate  (cytosol)
   Genes: AVI_RS14445
2. D-Fructose 6-phosphate:D-glyceraldehyde-3-phosphate glycolaldehyde transferase (rxn00785_c0), EC 2.2.1.1
   D-fructose-6-phosphate + Glyceraldehyde3-phosphate ⇌ D-Xylulose5-phosphate + D-Erythrose4-phosphate  (cytosol)
   Genes: AVI_RS14405

Peptidoglycan Metabolism
1. Undecaprenyl-diphospho-N-acetylmuramoyl-(N-acetylglucosamine)- (rxn03406_c0), EC 6.3.1.2
   ATP + NH3 + Undecaprenyl-diphospho-N-acetylmuramoyl-(N-acetylglucosamine)-L-alanyl-D-glutamyl-L-lysyl-D-alanyl-D-alanine → ADP + Phosphate + H+ + Undecaprenyl-diphospho-N-acetylmuramoyl-(N-acetylglucosamine)-L-alanyl-D-glutaminyl-L-lysyl-D-alanyl-D-alanine  (cytosol)
   Genes: AVI_RS09305 and AVI_RS20570

Aminobenzoate degradation
1. Acylamide aminohydrolase (rxn03869_c0), EC 3.5.1.4
   H2O + Benzamide → NH3 + Benzoate  (cytosol)
   Genes: AVI_RS15680
2. 4-Nitrophenyl phosphate phosphohydrolase (rxn02166_c0), EC 3.1.3.1, 3.1.3.2, 3.1.3.41
   H2O + 4-Nitrophenyl phosphate → Phosphate + PNP  (cytosol)
   Genes: AVI_RS00690 and AVI_RS00705 and AVI_RS15260 and AVI_RS02440 and AVI_RS28925 and AVI_RS05975

Ascorbate and aldarate metabolism
1. 5-Dehydro-4-deoxy-D-glucarate hydro-lyase (decarboxylating) (rxn01634_c0), EC 4.2.1.41
   H+ + 5-Dehydro-4-deoxy-D-glucarate → H2O + CO2 + 2,5-Dioxopentanoate  (cytosol)
   Genes: AVI_RS20360
2. L-Arabinonate hydro-lyase (rxn01828_c0), EC 4.2.1.25
   L-Arabinonate → H2O + 2-Dehydro-3-deoxy-L-pentonate  (cytosol)
   Genes: AVI_RS15435

superoxide radicals degradation
1. Superoxide:superoxide oxidoreductase (rxn00206_c0), EC 1.15.1.1
   2 H+ + 2 O2- → O2 + H2O2  (cytosol)
   Genes: AVI_RS04945

superpathway of chorismate metabolism
1. GTP 7,8-8,9-dihydrolase (rxn00299_c0), EC 3.5.4.16
   H2O + GTP → Formate + H+ + 7,8-Dihydroneopterin 3'-triphosphate  (cytosol)
   Genes: AVI_RS08620
2. 1,4-dihydroxy-2-naphthoate octaprenyltransferase (rxn08333_c0), EC 2.5.1.74
   1-4-Dihydroxy-2-naphthoate + Farnesylfarnesylgeraniol → CO2 + PPi + 2-Demethylmenaquinol 8  (cytosol)

choline-O-sulfate degradation
1. Choline sulfate sulfohydrolase (rxn00756_c0), EC 3.1.6.6
   H2O + Choline sulfate → Sulfate + H+ + Choline  (cytosol)
   Genes: AVI_RS04565

TCA cycle VII (acetate-producers)
1. FAD-dependent malate dehydrogenase (rxn08900_c0), EC 1.1.5.4, 1.1.99.16
   L-Malate + Ubiquinone-8 → Oxaloacetate + Ubiquinol-8  (cytosol)
   Genes: AVI_RS03395

Methane metabolism
1. D-fructose-1,6-bisphosphate D-glyceraldehyde-3-phosphate-lyase (glycerone-phosphate-forming) (rxn00786_c0), EC 4.1.2.13
   D-fructose-1,6-bisphosphate ⇌ Glycerone-phosphate + Glyceraldehyde3-phosphate  (cytosol)
   Genes: AVI_RS14445

Dioxin degradation
1. salicylate,NADH:oxygen oxidoreductase (1-hydroxylating, decarboxylating) (rxn00589_c0), EC 1.14.13.1
   NADH + O2 + 2 H+ + SALC → H2O + NAD + CO2 + Catechol  (cytosol)
   Genes: AVI_RS10015

Oxidoreduction of electron transfer metabolites
1. NADH dehydrogenase (ubiquinone-8 & 3.5 protons) (rxn10122_c0), EC 1.6.5.3
   NADH [cytosol] + 4.5 H+ [cytosol] + Ubiquinone-8 [cytosol] ⇌ NAD [cytosol] + 3.5 H+ [extracellular space] + Ubiquinol-8 [cytosol]
   Genes: AVI_RS06730 and AVI_RS06745 and AVI_RS06760 and AVI_RS06735 and AVI_RS06755 and AVI_RS06750 and AVI_RS06700 and AVI_RS06740 and AVI_RS06715 and AVI_RS06690 and AVI_RS06725 and AVI_RS06695 and AVI_RS06710 and AVI_RS06685 and AVI_RS06720

rubber biosynthesis
1. Farnesyl diphosphate:Isopentenyl diphosphate farnesyl cistransferase (rxn03843_c0), EC 2.5.1.-
   Isopentenyldiphosphate + Farnesyldiphosphate → PPi + H+ + trans,trans,cis-Geranylgeranyl diphosphate  (cytosol)
   Genes: AVI_RS09910

Alanine and Aspartate Metabolism
1. D-Amino acid dehydrogenase (rxn08291_c0), EC 1.4.99.1
   H2O + FAD + H+ + D-Alanine ⇌ NH3 + Pyruvate + FADH2  (cytosol)
   Genes: AVI_RS25020 and AVI_RS03370 and AVI_RS21975 and AVI_RS18660

formaldehyde oxidation II (glutathione-dependent)
1. S-(hydroxymethyl)glutathione:NADP+ oxidoreductase (rxn04938_c0), EC 1.1.1.284
   NADP + S-(Hydroxymethyl)glutathione ⇌ NADPH + H+ + S-Formylglutathione  (cytosol)
   Genes: AVI_RS27570 and AVI_RS23670

heterolactic fermentation
1. rxn11040 (rxn11040_c0), EC 1.1.1.343, 1.1.1.44
   NAD + 6-Phospho-D-gluconate ⇌ NADH + CO2 + D-Ribulose5-phosphate  (cytosol)
   Genes: AVI_RS09380 and AVI_RS27975

ATP biosynthesis
1. F(1)-ATPase (rxn10042_c0), EC 3.6.3.14, 7.1.2.2
   ADP [cytosol] + Phosphate [cytosol] + 4 H+ [extracellular space] ⇌ H2O [cytosol] + ATP [cytosol] + 3 H+ [cytosol]
   Genes: AVI_RS16240 and AVI_RS16250 and AVI_RS16230 and AVI_RS16245 and AVI_RS16235 and AVI_RS03710

Biotin metabolism
1. S-Adenosyl-L-methionine:8-amino-7-oxononanoate aminotransferase (rxn02312_c0), EC 2.6.1.62
   S-Adenosyl-L-methionine + 8-Amino-7-oxononanoate ⇌ 7-8-Diaminononanoate + S-Adenosyl-4-methylthio-2-oxobutanoate  (cytosol)
   Genes: AVI_RS20205

adenosylcobalamin biosynthesis II (aerobic)
1. S-adenosyl-L-methionine:uroporphyrinogen-III C-methyltransferase (rxn05005_c0), EC 2.1.1.107
   S-Adenosyl-L-methionine + UroporphyrinogenIII ⇌ S-Adenosyl-homocysteine + H+ + Precorrin 1  (cytosol)
   Genes: AVI_RS08370 and AVI_RS21110 and AVI_RS10320
2. S-adenosyl-L-methionine:precorrin-1 C-methyltransferase (rxn05006_c0), EC 2.1.1.107
   S-Adenosyl-L-methionine + Precorrin 1 ⇌ S-Adenosyl-homocysteine + Precorrin 2  (cytosol)
   Genes: AVI_RS08370 and AVI_RS21110 and AVI_RS10320

aerobic respiration I (cytochrome c)
1. dihydronicotinamide adenine dinucleotide-coenzyme Q reductase (rxn08975_c0), EC 1.6.5.2, 1.6.5.3, 1.6.5.9
   NADH + H+ + Ubiquinone-8 → NAD + Ubiquinol-8  (cytosol)
   Genes: AVI_RS03400 or AVI_RS01315
2. fumarate reductase complex (i.e. FRD, involved in anaerobic respiration, repressed in aerobic respiration) (rxn09272_c0), EC 1.3.5.1, 1.3.99.1
   Succinate + Ubiquinone-8 ⇌ Fumarate + Ubiquinol-8  (cytosol)
   Genes: AVI_RS16340 or (AVI_RS16350 and AVI_RS16345) or (AVI_RS16335 and AVI_RS16340)

L-methionine salvage from L-homocysteine
1. S-methylmethionine homocysteine transmethylase (rxn08703_c0), EC 2.1.1.10
   Homocysteine + S-Methyl-L-methionine ⇌ 2 L-Methionine + H+  (cytosol)
   Genes: AVI_RS17470

long-chain fatty acid activation
1. acyl-coenzyme A ligase (rxn09449_c0), EC 6.2.1.3
   ATP + CoA + ocdca → PPi + AMP + H+ + strcoa  (cytosol)
   Genes: AVI_RS28440 and AVI_RS26945 and AVI_RS26950 and AVI_RS13175 and AVI_RS06645 and AVI_RS26965 and AVI_RS18960 and AVI_RS02165 and AVI_RS23385 and AVI_RS20470
2. acyl-coenzyme A ligase (rxn05736_c0), EC 6.2.1.3
   ATP + CoA + Myristic acid → PPi + AMP + H+ + Myristoyl-CoA  (cytosol)
   Genes: AVI_RS28440 and AVI_RS26945 and AVI_RS26950 and AVI_RS13175 and AVI_RS06645 and AVI_RS26965 and AVI_RS18960 and AVI_RS02165 and AVI_RS23385 and AVI_RS20470

Methionine and cysteine metabolism
1. O-Succinyl-L-homoserine succinate-lyase (adding cysteine) (rxn01816_c0), EC 2.5.1.48
   Succinate + H+ + Cystathionine ⇌ L-Cysteine + O-Succinyl-L-homoserine  (cytosol)
   Genes: AVI_RS18855 and AVI_RS20455

Valine, leucine, and isoleucine metabolism
1. 3-Hydroxy-2-methylpropanoate:NAD+ oxidoreductase (rxn01480_c0), EC 1.1.1.31
   NAD + 3-Hydroxyisobutyrate ⇌ NADH + H+ + 3-Oxo-2-methylpropanoate  (cytosol)
   Genes: AVI_RS17545 or AVI_RS02410
2. 3-isopropylmalate dehydrogenase (rxn13022_c0)
   NAD + 2-Isopropylmalate → NADH + CO2 + 4MOP  (cytosol)

Carbon fixation pathways in prokaryotes
1. Succinate:(acceptor) oxidoreductase (rxn00288_c0), EC 1.3.99.1
   Fumarate + FADH2 → FAD + Succinate + H+  (cytosol)
   Genes: AVI_RS16350 or AVI_RS16345 or (AVI_RS16335 and AVI_RS16340)

superpathway of cytosolic glycolysis (plants), pyruvate dehydrogenase and TCA cycle
1. 2-Oxoglutarate dehydrogenase complex (rxn08094_c0), EC 1.2.1.M9, 1.2.4.2, 1.8.1.4
   NAD + CoA + 2-Oxoglutarate ⇌ NADH + CO2 + Succinyl-CoA  (cytosol)
   Genes: AVI_RS16300 or AVI_RS16280 or AVI_RS16295

Styrene degradation
1. AMID5 (rxn03839_c0), EC 3.5.1.4
   H2O + Acrylamide → NH3 + Acrylate  (cytosol)
   Genes: AVI_RS15680

Carbohydrates and related molecules
1. (R,R)-tartrate carboxy-lyase (D-glycerate-forming) (rxn01285_c0), EC 4.1.1.73
   H+ + Tartrate → CO2 + Glycerate  (cytosol)
   Genes: AVI_RS23895

trehalose biosynthesis I
1. UDPglucose:D-glucose-6-phosphate 1-alpha-D-glucosyltransferase (rxn00605_c0), EC 2.4.1.15
   UDP-glucose + D-glucose-6-phosphate ⇌ UDP + Trehalose 6-phosphate  (cytosol)
   Genes: AVI_RS01525

Inositol Metabolism
1. rxn03931 (rxn03931_c0), EC 3.7.1.-
   H2O + DKDI → H+ + DKH  (cytosol)
   Genes: AVI_RS00360

Nucleotide Metabolism
1. adenylate kinase (Inorganic triphosphate) (rxn10052_c0)
   AMP + Triphosphate ⇌ ADP + PPi  (cytosol)
   Genes: AVI_RS07290

arsenic detoxification (mammals)
1. arsenite transporter via uniport (rxn05507_c0)
   Arsenite [cytosol] ⇌ Arsenite [extracellular space]
   Genes: AVI_RS14005

superpathway of histidine, purine, and pyrimidine biosynthesis
1. (S)-dihydroorotate:quinone oxidoreductase (rxn08335_c0), EC 1.3.3.1, 1.3.5.2
   S-Dihydroorotate + Ubiquinone-8 → Orotate + Ubiquinol-8  (cytosol)
   Genes: AVI_RS02370

Transport, Outer Membrane Porin
1. Potassium uptake (rxn05206_c0), EC 1.A.1.-.-
   K+ [extracellular space] ⇌ K+ [cytosol]
   Genes: AVI_RS10745 and AVI_RS29255

Respiration
1. Ferredoxin:NADP+ oxidoreductase (rxn05937_c0), EC 1.18.1.2
   NADP + H+ + Reducedferredoxin ⇌ NADPH + Oxidizedferredoxin  (cytosol)
   Genes: AVI_RS08390 or AVI_RS28220

pentose phosphate pathway (oxidative branch) I
1. D-glucose-6-phosphate:NADP+ 1-oxidoreductase (rxn00604_c0), EC 1.1.1.363, 1.1.1.49
   NADP + D-glucose-6-phosphate ⇌ NADPH + H+ + 6-phospho-D-glucono-1-5-lactone  (cytosol)
   Genes: AVI_RS03220 and AVI_RS27970

Fatty acid activation
1. fatty-acid--CoA ligase (octadecenoate) (rxn09448_c0)
   ATP + CoA + octadecenoate → PPi + AMP + Octadecenoyl-CoA  (cytosol)
   Genes: AVI_RS28440 and AVI_RS26945 and AVI_RS26950 and AVI_RS13175 and AVI_RS06645 and AVI_RS26965 and AVI_RS18960 and AVI_RS02165 and AVI_RS23385 and AVI_RS20470

L-isoleucine degradation I
1. (S)-3-methyl-2-oxopentanoate:NAD+ 2-oxidoreductase (CoA-methylbutanoylating) (rxn02269_c0), EC 1.2.1.-, 1.2.1.25
   NAD + CoA + 3MOP → NADH + CO2 + 2-Methylbutyryl-CoA  (cytosol)

Toluene degradation
1. 4-Hydroxybenzaldehyde:NADP+ oxidoreductase (rxn00958_c0), EC 1.2.1.7
   H2O + NADP + p-Hydroxybenzaldehyde → NADPH + 2 H+ + 4-Hydroxybenzoate  (cytosol)

L-lysine biosynthesis I
1. L-Aspartate-4-semialdehyde hydro-lyase (adding pyruvate and cyclizing) (rxn01644_c0), EC 4.2.1.52
   Pyruvate + L-Aspartate4-semialdehyde → 2 H2O + H+ + Dihydrodipicolinate  (cytosol)

Fatty acid synthesis
1. b-ketoacyl synthetase (n-C18:1) (rxn10030_c0)
   15 NADPH + Acetyl-CoA + 22 H+ + 8 Malonyl-CoA → 7 H2O + 15 NADP + 9 CoA + 8 CO2 + octadecenoate  (cytosol)

Lipids
1. b-ketoacyl synthetase (n-C14:0) (rxn05744_c0)
   12 NADPH + Acetyl-CoA + 17 H+ + 6 Malonyl-CoA → 5 H2O + 12 NADP + 7 CoA + 6 CO2 + Myristic acid  (cytosol)

Lipid A-core biosynthesis (E. coli K-12)
1. heptosyltransferase I (LPS core synthesis) (rxn08710_c0), EC 2.4.-.-
   3 H+ + kdo2-lipid a + ADP-L-glycero-D-manno-heptose → ADP + heptosyl-kdo2-lipidA  (cytosol)
2. heptosyltransferase II (LPS core synthesis) (rxn08711_c0), EC 2.-.-.-
   ADP-L-glycero-D-manno-heptose + heptosyl-kdo2-lipidA → ADP + heptosyl-heptosyl-kdo2-lipidA  (cytosol)

Teichoic acid biosynthesis
1. trans-hexaprenyltranstransferase (rxn03891_c0), EC 2.5.1.-, 2.5.1.30
   Isopentenyldiphosphate + all-trans-Hexaprenyl diphosphate → PPi + H+ + all-trans-Heptaprenyl diphosphate  (cytosol)